Path2Models BMID000000141832: Reactions with no subsystem (part 2 of 5)
Organism: Leptospira interrogans serogroup Icterohaemorrhagiae serovar Lai (strain 56601)
662 reactions and 433 genes.

136. MNXR64024_i, EC 1.1.1.100
   H(+) + a cis,cis-delta5,23-3-oxo-C42:2-[acp] + NADPH <=> a cis,cis-delta5,23-3-hydroxyC42:2-[acp] + NADP(+)  (intracellular)
   Genes: MetaCyc_GJBB_3481_MONOMER or MetaCyc_GJBB_3487_MONOMER or MetaCyc_GJBB_3522_MONOMER or MetaCyc_GJBB_3550_MONOMER or MetaCyc_GJBB_3556_MONOMER or MetaCyc_GJBB_3690_MONOMER

137. MNXR24442_i, EC 1.1.1.100
   NADPH + a 3-oxo-behenoyl-[acp] <=> NADP(+) + a (R)-3-hydroxybehenoyl-[acp]  (intracellular)
   Genes: MetaCyc_GJBB_3481_MONOMER or MetaCyc_GJBB_3487_MONOMER or MetaCyc_GJBB_3522_MONOMER or MetaCyc_GJBB_3550_MONOMER or MetaCyc_GJBB_3556_MONOMER or MetaCyc_GJBB_3690_MONOMER

138. MNXR24505_i, EC 4.2.1.-
   H2O + a trans-docos-2-enoyl-[acp] <=> a (R)-3-hydroxybehenoyl-[acp]  (intracellular)

139. MNXR19616_i, EC 1.1.1.100
   H(+) + NADPH + a 3-oxoacyl-[acp] <=> NADP(+) + a (3R)-3-hydroxyacyl-[acyl-carrier protein]  (intracellular)
   Genes: MetaCyc_GJBB_3292_MONOMER or MetaCyc_GJBB_3481_MONOMER or MetaCyc_GJBB_3487_MONOMER or MetaCyc_GJBB_3522_MONOMER or MetaCyc_GJBB_3550_MONOMER or MetaCyc_GJBB_3556_MONOMER or MetaCyc_GJBB_3690_MONOMER

140. MNXR19611_i, EC 4.2.1.59
   H2O + a trans-2-enoyl-[acyl-carrier protein] <=> a (3R)-3-hydroxyacyl-[acyl-carrier protein]  (intracellular)
   Genes: MetaCyc_GJBB_3292_MONOMER

141. MNXR21510_i, EC 1.1.1.100
   H(+) + a 3-oxo-pimelyl-[acp] methyl ester + NADPH <=> a 3R-hydroxypimelyl-[acp] methyl ester + NADP(+)  (intracellular)

142. MNXR64040_i, EC 1.1.1.100
   H(+) + a cis,cis-delta7,19-3-oxo-C38:2-[acp] + NADPH <=> a cis,cis-delta7,19-3-hydroxyC38:2-[acp] + NADP(+)  (intracellular)
   Genes: MetaCyc_GJBB_3481_MONOMER or MetaCyc_GJBB_3487_MONOMER or MetaCyc_GJBB_3522_MONOMER or MetaCyc_GJBB_3550_MONOMER or MetaCyc_GJBB_3556_MONOMER or MetaCyc_GJBB_3690_MONOMER

143. MNXR64074_i, EC 1.1.1.100
   H(+) + a cis,cis-delta21,39-3-oxo-C58:2-[acp] + NADPH <=> a cis,cis-delta21,39-3-hydroxyC58:2-[acp] + NADP(+)  (intracellular)
   Genes: MetaCyc_GJBB_3481_MONOMER or MetaCyc_GJBB_3487_MONOMER or MetaCyc_GJBB_3522_MONOMER or MetaCyc_GJBB_3550_MONOMER or MetaCyc_GJBB_3556_MONOMER or MetaCyc_GJBB_3690_MONOMER

144. MNXR64085_i, EC 1.1.1.100
   H(+) + a cis,cis-delta11,29-3-oxo-C48:2-[acp] + NADPH <=> a cis,cis-delta11,29-3-hydroxy C48:2-[acp] + NADP(+)  (intracellular)
   Genes: MetaCyc_GJBB_3481_MONOMER or MetaCyc_GJBB_3487_MONOMER or MetaCyc_GJBB_3522_MONOMER or MetaCyc_GJBB_3550_MONOMER or MetaCyc_GJBB_3556_MONOMER or MetaCyc_GJBB_3690_MONOMER

145. MNXR64091_i, EC 1.1.1.100
   H(+) + a cis,cis-delta19,31-3-oxo-C50:2-[acp] + NADPH <=> a cis,cis-delta19,31-3-hydroxyC50:2-[acp] + NADP(+)  (intracellular)
   Genes: MetaCyc_GJBB_3481_MONOMER or MetaCyc_GJBB_3487_MONOMER or MetaCyc_GJBB_3522_MONOMER or MetaCyc_GJBB_3550_MONOMER or MetaCyc_GJBB_3556_MONOMER or MetaCyc_GJBB_3690_MONOMER

146. MNXR20965_i, EC 1.1.1.100
   H(+) + a 3-oxo-cis-Δ7-tetradecenoyl-[acp] + NADPH <=> a 3R-hydroxy cis Δ7-tetradecenoyl-[acp] + NADP(+)  (intracellular)
   Genes: MetaCyc_GJBB_3481_MONOMER or MetaCyc_GJBB_3487_MONOMER or MetaCyc_GJBB_3522_MONOMER or MetaCyc_GJBB_3550_MONOMER or MetaCyc_GJBB_3556_MONOMER or MetaCyc_GJBB_3690_MONOMER

147. MNXR20966_i, EC 4.2.1.59
   a 3R-hydroxy cis Δ7-tetradecenoyl-[acp] <=> a trans-Δ3-cis-Δ7-tetradecenoyl-[acp] + H2O  (intracellular)

148. Ferredoxin:NADP+ oxidoreductase (MNXR2293_i), EC 1.18.1.2
   H(+) + 2 reduced ferredoxin + NADP(+) <=> 2 oxidized ferredoxin + NADPH  (intracellular)
   Genes: MetaCyc_GJBB_3432_MONOMER

149. plastocyanin:ferredoxin oxidoreductase (light-dependent) (MNXR61180_i), EC 1.97.1.12
   reduced ferredoxin + an oxidized plastocyanin <=> oxidized ferredoxin + hnu + a reduced plastocyanin  (intracellular)

150. MNXR26753_i, EC 1.10.3.9
   2 plastoquinol-9 + dioxygen <=> 2 plastoquinone-9 + 2 H2O + 4 hnu  (intracellular)

151. Plastoquinol:oxidized-plastocyanin oxidoreductase (MNXR60778_i), EC 1.10.9.1, 1.10.99.1
   2 H(+) + plastoquinol-9 + 2 an oxidized plastocyanin <=> 4 H(+) + plastoquinone-9 + 2 a reduced plastocyanin  (intracellular)

152. hydrogen:NAD+, ferredoxin oxidoreductase (MNXR57497_i), EC 1.12.1.4
   5 H(+) + NADH(2-) + 2 reduced ferredoxin <=> 2 oxidized ferredoxin + NAD(+) + 2 H2  (intracellular)
   Genes: MetaCyc_GJBB_3389_MONOMER or MetaCyc_GJBB_3390_MONOMER

153. hydrogen:ferredoxin oxidoreductase (MNXR56779_i), EC 1.12.7.2, 1.12.99.-
   2 H(+) + reduced ferredoxin <=> oxidized ferredoxin + H2  (intracellular)
   Genes: MetaCyc_GJBB_3389_MONOMER or MetaCyc_GJBB_3390_MONOMER

154. L-glutamate:ferredoxin oxidoreductase (deaminating) (MNXR61343_i), EC 1.4.7.1
   3 H(+) + NH4(+) + 2 reduced ferredoxin + 2-oxoglutarate <=> 2 oxidized ferredoxin + H2O + L-glutamate  (intracellular)
   Genes: MetaCyc_GJBB_773_MONOMER or MetaCyc_GJBB_3685_MONOMER

155. MNXR63159_i, EC 3.4.19.9
   H2O + 4-hydroxy-2-nonenal-glutathione conjugate <=> L-glutamate + 4-hydroxy-2-nonenal-[Cys-Gly] conjugate  (intracellular)

156. MNXR61606_i, EC 2.6.1.57
   2-oxoglutarate + aromatic amino acid <=> L-glutamate + an aromatic oxo-acid  (intracellular)
   Genes: MetaCyc_GJBB_1038_MONOMER

157. MNXR35949_i, EC 3.4.19.9
   H2O + a glutathione-toxin conjugate <=> a [Cys-Gly]-S-conjugate + L-glutamate  (intracellular)
   Genes: MetaCyc_GJBB_1703_MONOMER

158. MNXR63001_i
   L-glutamate + N-acetylglutaminylglutamine amide <=> L-glutamine zwitterion + N-acetylglutaminylglutamine  (intracellular)
   Genes: MetaCyc_GJBB_1573_MONOMER or MetaCyc_GJBB_2888_MONOMER

159. R09094 (MNXR55423_i)
   H(+) + formate <=> CO(2) + H2  (intracellular)
   Genes: MetaCyc_GJBB_722_MONOMER

160. MNXR64020_i, EC 2.3.1.41
   a cis-delta11-3-oxo-C30:1-[acp] + CO(2) + holo-[acyl-carrier protein] <=> a cis-delta9-C28:1-[acp] + a malonyl-[acp]  (intracellular)

161. MNXR64009_i, EC 2.3.1.41
   a cis-delta17-C36:1-[acp] + a malonyl-[acp] <=> a cis-delta19-3-oxo-C38:1-[acp] + CO(2) + holo-[acyl-carrier protein]  (intracellular)

162. MNXR64012_i, EC 1.1.1.100
   H(+) + a cis-delta19-3-oxo-C38:1-[acp] + NADPH <=> a cis-delta19-3-hydroxyC38:1-[acp] + NADP(+)  (intracellular)

163. MNXR23892_i, EC 1.1.1.100
   H(+) + a 3-oxo-cis-vaccenoyl-[acp] + NADPH <=> a (R)-3-hydroxy-cis-vaccenoyl-[acp] + NADP(+)  (intracellular)

164. MNXR23893_i, EC 4.2.1.59
   a (R)-3-hydroxy-cis-vaccenoyl-[acp] <=> a cis-vaccen-2-enoyl-[acp] + H2O  (intracellular)

165. MNXR64031_i, EC 1.1.1.100
   H(+) + a cis,cis-delta13,25-3-oxo-C44:2-[acp] + NADPH <=> a cis,cis-delta13,25-3-hydroxyC44:2-[acp] + NADP(+)  (intracellular)
   Genes: MetaCyc_GJBB_3481_MONOMER or MetaCyc_GJBB_3487_MONOMER or MetaCyc_GJBB_3522_MONOMER or MetaCyc_GJBB_3550_MONOMER or MetaCyc_GJBB_3556_MONOMER or MetaCyc_GJBB_3690_MONOMER

166. MNXR64043_i, EC 1.1.1.100
   H(+) + a cis-delta21-3-oxo-C40:1-[acp] + NADPH <=> a cis-delta21-3-hydroxyC40:1-[acp] + NADP(+)  (intracellular)

167. MNXR64021_i, EC 1.1.1.100
   H(+) + a cis-delta11-3-oxo-C30:1-[acp] + NADPH <=> a cis-delta11-3-hydroxyC30:1-[acp] + NADP(+)  (intracellular)

168. MNXR64035_i, EC 1.1.1.100
   H(+) + a cis-delta9-3-oxo-C28:1-[acp] + NADPH <=> a cis-delta9-3-hydroxyC28:1-[acp] + NADP(+)  (intracellular)

169. MNXR64079_i, EC 1.1.1.100
   H(+) + a cis,cis-delta17,29-3-oxo-C48:2-[acp] + NADPH <=> a cis,cis-delta17,29-3-hydroxyC48:2-[acp] + NADP(+)  (intracellular)
   Genes: MetaCyc_GJBB_3481_MONOMER or MetaCyc_GJBB_3487_MONOMER or MetaCyc_GJBB_3522_MONOMER or MetaCyc_GJBB_3550_MONOMER or MetaCyc_GJBB_3556_MONOMER or MetaCyc_GJBB_3690_MONOMER

170. MNXR21506_i, EC 1.1.1.100
   H(+) + a 3-oxo-glutaryl-[acp] methyl ester + NADPH <=> a 3R-hydroxyglutaryl-[acp] methyl ester + NADP(+)  (intracellular)

171. MNXR23888_i, EC 1.1.1.100
   H(+) + a 3-oxo-petroslinoyl-[acp] + NADPH <=> a (R)-3-hydroxypetroselinoyl-[acp] + NADP(+)  (intracellular)

172. MNXR23889_i, EC 4.2.1.-
   a petrosel-2-enoyl-[acp] + H2O <=> a (R)-3-hydroxypetroselinoyl-[acp]  (intracellular)

173. MNXR64059_i, EC 1.1.1.100
   H(+) + a cis,cis-delta19,37-3-oxo-C56:2-[acp] + NADPH <=> a cis,cis-delta19,37-3-hydroxy-C56:2-[acp] + NADP(+)  (intracellular)
   Genes: MetaCyc_GJBB_3481_MONOMER or MetaCyc_GJBB_3487_MONOMER or MetaCyc_GJBB_3522_MONOMER or MetaCyc_GJBB_3550_MONOMER or MetaCyc_GJBB_3556_MONOMER or MetaCyc_GJBB_3690_MONOMER

174. MNXR64065_i, EC 1.1.1.100
   H(+) + a cis,cis-delta15,27-3-oxo-C46:2-[acp] + NADPH <=> a cis,cis-delta15,27-3-hydroxyC46:2-[acp] + NADP(+)  (intracellular)
   Genes: MetaCyc_GJBB_3481_MONOMER or MetaCyc_GJBB_3487_MONOMER or MetaCyc_GJBB_3522_MONOMER or MetaCyc_GJBB_3550_MONOMER or MetaCyc_GJBB_3556_MONOMER or MetaCyc_GJBB_3690_MONOMER

175. MNXR64073_i, EC 1.1.1.100
   H(+) + a cis,cis-delta9,27-3-oxo-C46:2-[acp] + NADPH <=> a cis,cis-delta9,27-3-hydroxyC46:2-[acp] + NADP(+)  (intracellular)
   Genes: MetaCyc_GJBB_3481_MONOMER or MetaCyc_GJBB_3487_MONOMER or MetaCyc_GJBB_3522_MONOMER or MetaCyc_GJBB_3550_MONOMER or MetaCyc_GJBB_3556_MONOMER or MetaCyc_GJBB_3690_MONOMER

176. MNXR23878_i, EC 1.1.1.100
   H(+) + NADPH + a 3-oxo-myristoyl-[acp] <=> NADP(+) + an (3R)-3-hydroxymyristoyl-[acp]  (intracellular)
   Genes: MetaCyc_GJBB_3292_MONOMER

177. MNXR38095_i, EC 2.3.1.129
   UDP-N-acetyl-alpha-D-glucosamine(2-) + an (3R)-3-hydroxymyristoyl-[acp] <=> UDP-3-O-[(3R)-3-hydroxytetradecanoyl]-N-acetyl-alpha-D-glucosamine + holo-[acyl-carrier protein]  (intracellular)
   Genes: MetaCyc_GJBB_3131_MONOMER

178. MNXR63989_i, EC 2.3.1.181
   an octanoyl-[acp] + lipoylprotein <=> a [lipoyl-carrier protein] N6-octanoyl-L-lysine + holo-[acyl-carrier protein]  (intracellular)

179. MNXR63990_i, EC 2.8.1.8
   2 5'-deoxyadenosine + 2 L-methionine zwitterion + a [lipoyl-carrier protein] N6-lipoyl-L-lysine <=> 2 S-adenosyl-L-methionine + a [lipoyl-carrier protein] N6-octanoyl-L-lysine + 2 hydrogen sulfide  (intracellular)
   Genes: MetaCyc_GJBB_1864_MONOMER

180. MNXR63877_i
   ATP + octanoate + lipoylprotein <=> diphosphate(3-) + AMP + a [lipoyl-carrier protein] N6-octanoyl-L-lysine  (intracellular)
   Genes: MetaCyc_GJBB_1393_MONOMER

181. MNXR55232_i
   2-Amino-4-hydroxy-6-hydroxymethyl-7,8-dihydropteridine diphosphate + 4-(β-D-ribofuranosyl)aminobenzene-5'-phosphate <=> 2 H(+) + diphosphate(3-) + 7,8-H2pterin-6-yl-methyl-4-(β-D-ribofuranosyl)aminobenzene 5'-phosphate  (intracellular)
   Genes: MetaCyc_GJBB_51_MONOMER

182. MNXR63849_i, EC 2.7.7.43
   H(+) + diphosphate(3-) + CMP-N-acetyl-beta-neuraminate <=> CTP(3-) + N-acetylneuraminate  (intracellular)
   Genes: MetaCyc_GJBB_1285_MONOMER or MetaCyc_GJBB_1295_MONOMER

183. MNXR62044_i, EC 2.5.1.56
   H2O + N-acetyl-alpha-D-mannosamine + phosphoenolpyruvate <=> phosphate + N-acetylneuraminate  (intracellular)
   Genes: MetaCyc_GJBB_1293_MONOMER

184. MNXR24844_i, EC 2.7.7.72
   ATP + a tRNA precursor + 2 CTP(3-) <=> 3 diphosphate(3-) + a tRNA containing a 3' CCA end  (intracellular)
   Genes: MetaCyc_GJBB_1584_MONOMER or MetaCyc_GJBB_2425_MONOMER

185. MNXR63935_i, EC 2.5.1.75
   Dimethylallyl diphosphate + polynucleotide <=> diphosphate(3-) + a tRNA containing N6-dimethylallyladenosine  (intracellular)
   Genes: MetaCyc_GJBB_1212_MONOMER

186. MNXR63392_i, EC 2.5.1.-
   Dimethylallyl diphosphate + 3-methyl-1-(2,4,6-trihydroxyphenyl)butan-1-one <=> H(+) + 4-prenylphlorisovalerophenone + diphosphate(3-)  (intracellular)
   Genes: MetaCyc_GJBB_1900_MONOMER

187. MNXR63391_i, EC 2.5.1.-
   diphosphate(3-) + diprenylphlorisovalerophenone <=> 4-prenylphlorisovalerophenone + Dimethylallyl diphosphate  (intracellular)
   Genes: MetaCyc_GJBB_1900_MONOMER

188. MNXR63394_i, EC 2.5.1.-
   diphosphate(3-) + diprenylphlorisobutyrophenone <=> 4-prenylphlorisobutyrophenone + Dimethylallyl diphosphate  (intracellular)
   Genes: MetaCyc_GJBB_1900_MONOMER

189. MNXR24126_i
   diphosphate(3-) + AMP + a tRNA 2-thiouridine34 + a [TusE sulfur carrier protein]-L-cysteine <=> a tRNA uridine34 + a [TusE sulfur carrier protein]-S-sulfanylcysteine + ATP  (intracellular)
   Genes: MetaCyc_GJBB_1187_MONOMER

190. MNXR36946_i, EC 3.6.1.19
   H2O + ribonucleoside triphosphate <=> H(+) + diphosphate(3-) + a nucleoside monophosphate  (intracellular)
   Genes: MetaCyc_GJBB_3155_MONOMER or MetaCyc_GJBB_3213_MONOMER

191. RXN0-7023
   RNase R degradation substrate RNA: + H2O <=> a nucleoside monophosphate + a diribonucleotide:  (intracellular)
   Genes: MetaCyc_GJBB_35_MONOMER

192. MNXR37944_i, EC 3.1.13.1
   a tRNA precursor with a 5' extension and a long 3' trailer <=> a tRNA precursor with a 5' extension + a nucleoside monophosphate  (intracellular)
   Genes: MetaCyc_GJBB_35_MONOMER

193. MNXR24308_i, EC 3.1.26.5
   a tRNA precursor with a 5' extension <=> a single-stranded RNA + an uncharged tRNA  (intracellular)

194. MNXR19665_i, EC 3.1.26.5
   a tRNA precursor with a 5' extension and a short 3' extension <=> a single-stranded RNA + a tRNA precursor with a short 3' extension  (intracellular)

195. MNXR19663_i, EC 3.1.26.3
   RNase III mRNA processing substrate <=> RNase III processing product mRNA + 2 a single-stranded RNA  (intracellular)
   Genes: MetaCyc_GJBB_3524_MONOMER

196. MNXR38002_i, EC 3.1.13.5
   a tRNA precursor with a short 3' extension <=> an uncharged tRNA + a nucleoside monophosphate  (intracellular)
   Genes: MetaCyc_GJBB_2356_MONOMER or MetaCyc_GJBB_3237_MONOMER

197. MNXR38000_i, EC 2.7.7.56
   ribonucleoside diphosphate + an uncharged tRNA <=> a tRNA precursor with a short 3' extension + phosphate  (intracellular)
   Genes: MetaCyc_GJBB_1584_MONOMER or MetaCyc_GJBB_2425_MONOMER

198. MNXR37998_i, EC 3.1.13.1
   a tRNA precursor with a 5' extension and a long 3' trailer <=> a tRNA precursor with a 5' extension and a short 3' extension + a nucleoside monophosphate  (intracellular)
   Genes: MetaCyc_GJBB_767_MONOMER

199. MNXR24313_i, EC 3.1.26.12
   a polycistronic tRNA precursor <=> a tRNA precursor with a 5' extension and a short 3' extension + a polycistronic tRNA precursor  (intracellular)

200. MNXR38001_i, EC 3.1.13.5
   a tRNA precursor with a 5' extension and a short 3' extension <=> a tRNA precursor with a 5' extension + a nucleoside monophosphate  (intracellular)
   Genes: MetaCyc_GJBB_2356_MONOMER or MetaCyc_GJBB_3237_MONOMER

201. MNXR37999_i, EC 2.7.7.56
   ribonucleoside diphosphate + a tRNA precursor with a 5' extension <=> a tRNA precursor with a 5' extension and a short 3' extension + phosphate  (intracellular)
   Genes: MetaCyc_GJBB_1584_MONOMER or MetaCyc_GJBB_2425_MONOMER

202. MNXR61655_i, EC 3.1.26.4
   H2O + a RNA-DNA hybrid <=> DNA + a nucleoside monophosphate  (intracellular)
   Genes: MetaCyc_GJBB_1586_MONOMER or MetaCyc_GJBB_1945_MONOMER

203. MNXR61637_i, EC 3.1.11.6
   H2O + single-stranded DNA <=> a single-stranded oligodeoxyribonucleotide + a nucleoside monophosphate  (intracellular)
   Genes: MetaCyc_GJBB_1919_MONOMER or MetaCyc_GJBB_1920_MONOMER

204. MNXR61640_i, EC 3.1.13.5
   a nucleoside monophosphate + polynucleotide <=> a tRNA precursor  (intracellular)
   Genes: MetaCyc_GJBB_2356_MONOMER or MetaCyc_GJBB_3237_MONOMER

205. MNXR37948_i, EC 3.1.11.-
   DNA <=> a nucleoside monophosphate  (intracellular)
   Genes: MetaCyc_GJBB_415_MONOMER

206. MNXR61738_i, EC 3.2.2.21
   DNA + an alkylated nucleobase <=> an alkylated DNA + H2O  (intracellular)
   Genes: MetaCyc_GJBB_235_MONOMER or MetaCyc_GJBB_1096_MONOMER

207. MNXR36856_i, EC 3.1.21.3
   ATP + DNA <=> ADP + a double stranded DNA with 5'-terminal phosphate + phosphate  (intracellular)
   Genes: MetaCyc_GJBB_2559_MONOMER or MetaCyc_GJBB_2562_MONOMER

208. Deoxynucleoside triphosphate:DNA deoxynucleotidyltransferase (MNXR59141_i), EC 2.7.7.31, 2.7.7.49, 2.7.7.7
   2'-deoxyribonucleoside triphosphate + DNA <=> diphosphate(3-) + DNA  (intracellular)
   Genes: MetaCyc_GJBB_2_MONOMER or MetaCyc_GJBB_14_MONOMER or MetaCyc_GJBB_217_MONOMER or MetaCyc_GJBB_415_MONOMER or MetaCyc_GJBB_2890_MONOMER or MetaCyc_GJBB_3436_MONOMER or MetaCyc_GJBB_3457_MONOMER

209. diphosphate phosphohydrolase (MNXR4373_i), EC 3.6.1.1
   H(+) + 2 phosphate <=> diphosphate(3-) + H2O  (intracellular)
   Genes: MetaCyc_GJBB_3198_MONOMER

210. MNXR20224_i, EC 6.2.1.22
   acetate + ATP + a [citrate-lyase] (thiol form) <=> diphosphate(3-) + AMP + a [citrate-lyase] (acetyl form)  (intracellular)

211. MNXR19391_i, EC 2.3.1.49
   S-acetylphosphopantotheine(2-) + a [citrate-lyase] (thiol form) <=> D-pantetheine 4'-phosphate + a [citrate-lyase] (acetyl form)  (intracellular)

212. MNXR20227_i, EC 3.1.2.16
   6 H2O + a [citrate-lyase] (acetyl form) <=> 6 acetate + a [citrate-lyase] (thiol form)  (intracellular)

213. O3-Acetyl-L-serine acetate-lyase (adding hydrogen sulfide) (MNXR15376_i), EC 2.5.1.47
   2 H(+) + acetate + L-selenocysteine zwitterion <=> H(+) + O-acetyl-L-serine zwitterion + hydrogen selenide  (intracellular)
   Genes: MetaCyc_GJBB_1384_MONOMER or MetaCyc_GJBB_1663_MONOMER or MetaCyc_GJBB_1695_MONOMER

214. MNXR62703_i
   H(+) + NADPH + glutathioselenol(1-) <=> NADP(+) + glutathione + hydrogen selenide  (intracellular)

215. MNXR62701_i
   H(+) + NADPH + selenodiglutathione(2-) <=> H(+) + NADP(+) + glutathione + glutathioselenol(1-)  (intracellular)

216. MNXR62674_i, EC 1.8.4.9
   3 H(+) + selenous acid + AMP + glutathione disulfide(2-) <=> 2 H(+) + adenosine 5'-phosphoselenate + 2 glutathione  (intracellular)

217. MNXR20437_i, EC 2.5.1.18
   glutathione + RX <=> HX + a glutathione-toxin conjugate  (intracellular)
   Genes: MetaCyc_GJBB_1706_MONOMER or MetaCyc_GJBB_2141_MONOMER or MetaCyc_GJBB_2677_MONOMER

218. MNXR23095_i
   glutathione + intracellular S0 <=> S-sulfanylglutathionate(1-)  (intracellular)

219. MNXR37333_i
   2 H(+) + 2 S-sulfanylglutathionate(1-) <=> bisorganyltrisulfane + hydrogen sulfide  (intracellular)

220. MNXR63944_i, EC 2.8.1.-
   H(+) + thioredoxin disulfide + HSO(3)(-) + hydrogen sulfide <=> thioredoxin + trioxidosulfanidosulfate(1-)  (intracellular)
   Genes: MetaCyc_GJBB_2380_MONOMER

221. 2'-Deoxyribonucleoside diphosphate:oxidized-thioredoxin 2'-oxidoreductase (MNXR7457_i), EC 1.17.4.1
   thioredoxin + ribonucleoside diphosphate <=> thioredoxin disulfide + H2O + 2'-deoxyribonucleoside diphosphate  (intracellular)
   Genes: MetaCyc_GJBB_1922_MONOMER

222. MNXR64198_i
   thioredoxin <=> thioredoxin disulfide + 2 e(-)  (intracellular)

223. MNXR63596_i, EC 1.8.4.11
   thioredoxin + a protein-L-methionine-(S)-S-oxide <=> thioredoxin disulfide + H2O + L-methionine zwitterion  (intracellular)
   Genes: MetaCyc_GJBB_491_MONOMER or MetaCyc_GJBB_2926_MONOMER

224. MNXR57577_i, EC 4.1.99.17
   3 H(+) + 5'-deoxyadenosine + formate + L-methionine zwitterion + 4-amino-2-methyl-5-phosphonatomethylpyrimidine(2-) + carbon monoxide <=> S-adenosyl-L-methionine + 5-amino-1-(5-phosphonato-D-ribosyl)imidazol-3-ium  (intracellular)
   Genes: MetaCyc_GJBB_790_MONOMER

225. MNXR49040_i, EC 2.8.1.6
   H(+) + biotin + 2 5'-deoxyadenosine + 2 L-methionine zwitterion + an unsulfurated sulfur acceptor <=> dethiobiotin(1-) + 2 S-adenosyl-L-methionine + S-sulfanyl-[acceptor]  (intracellular)
   Genes: MetaCyc_GJBB_1737_MONOMER

226. MNXR49860_i, EC 2.8.1.-
   H(+) + S-adenosyl-L-homocysteine + 5'-deoxyadenosine + L-methionine zwitterion + an unsulfurated sulfur acceptor + 2-methylthio-N-6-isopentyl adenosine-37 tRNA <=> 2 S-adenosyl-L-methionine + N-6-isopentyl adenosine-37 tRNA + S-sulfanyl-[acceptor]  (intracellular)
   Genes: MetaCyc_GJBB_892_MONOMER

227. MNXR24120_i, EC 2.4.99.17
   2 H(+) + an epoxyqueuosine34 in tRNA + adenine + L-methionine zwitterion <=> a 7-aminomethyl-7-deazaguanosine34 in tRNA + S-adenosyl-L-methionine  (intracellular)
   Genes: MetaCyc_GJBB_3618_MONOMER

228. MNXR63854_i, EC 2.4.2.29
   7-ammoniomethyl-7-deazaguanine + a guanine34 in tRNA <=> a 7-aminomethyl-7-deazaguanosine34 in tRNA + guanine  (intracellular)
   Genes: MetaCyc_GJBB_2487_MONOMER

229. MNXR24172_i, EC 3.2.2.1
   H2O + guanosine <=> aldehydo-D-ribose + guanine  (intracellular)

230. MNXR20082_i, EC 3.2.2.7
   H2O + adenosine <=> adenine + aldehydo-D-ribose  (intracellular)

231. MNXR62118_i, EC 2.7.1.15
   H(+) + ADP + D-ribose 5-phosphate <=> aldehydo-D-ribose + ATP  (intracellular)
   Genes: MetaCyc_GJBB_1110_MONOMER

232. MNXR6175_i, EC 3.2.2.3
   H2O + uridine <=> uracil + aldehydo-D-ribose  (intracellular)

233. MNXR5507_i, EC 3.2.2.-
   H2O + cytidine <=> aldehydo-D-ribose + cytosine  (intracellular)

234. MNXR22786_i
   H(+) + ribose-1-arsenate + dihydrolipoate <=> lipoate + aldehydo-D-ribose + arsenite(1-)  (intracellular)
   Genes: MetaCyc_GJBB_2945_MONOMER

235. MNXR24255_i
   beta-D-ribose <=> aldehydo-D-ribose  (intracellular)

236. MNXR24028_i, EC 1.20.4.1
   H2O + arsenite(1-) + an oxidized glutaredoxin <=> a reduced glutaredoxin + arsenate(2-)  (intracellular)
   Genes: MetaCyc_GJBB_2945_MONOMER

237. MNXR37677_i, EC 2.4.2.1
   purine ribonucleoside + arsenate(2-) <=> ribose-1-arsenate + purine nucleobase  (intracellular)
   Genes: MetaCyc_GJBB_3366_MONOMER

238. RXN-14029
   a purine 2'-deoxyribonucleoside: + phosphate <=> purine nucleobase + 2-deoxy-alpha-D-ribose 1-phosphate(2-)  (intracellular)
   Genes: MetaCyc_GJBB_3366_MONOMER

239. MNXR37237_i, EC 2.4.2.1
   purine ribonucleoside + phosphate <=> alpha-D-ribose 1-phosphate(2-) + purine nucleobase  (intracellular)
   Genes: MetaCyc_GJBB_3366_MONOMER

240. MNXR62751_i, EC 3.5.1.-
   H2O + a [lipoyl-carrier protein] N6-lipoyl-L-lysine <=> lipoate + lipoylprotein  (intracellular)

241. MNXR24114_i, EC 2.7.7.63
   H(+) + an apo glycine-cleavage complex H protein + lipoate + ATP <=> diphosphate(3-) + AMP + a [glycine-cleavage complex H protein] N6-lipoyl-L-lysine  (intracellular)
   Genes: MetaCyc_GJBB_1122_MONOMER or MetaCyc_GJBB_1393_MONOMER

242. MNXR62752_i, EC 2.3.1.200
   a [lipoyl-carrier protein] N6-lipoyl-L-lysine + glycine cleavage system lipoyl carrier <=> a [glycine-cleavage complex H protein] N6-lipoyl-L-lysine + lipoylprotein  (intracellular)

243. MNXR23378_i, EC 1.8.1.4
   H(+) + NADH(2-) + a [glycine-cleavage complex H protein] N6-lipoyl-L-lysine <=> a [glycine-cleavage complex H protein] N6-dihydrolipoyl-L-lysine + NAD(+)  (intracellular)
   Genes: MetaCyc_GJBB_301_MONOMER or MetaCyc_GJBB_987_MONOMER or MetaCyc_GJBB_1712_MONOMER or MetaCyc_GJBB_2337_MONOMER

244. MNXR20390_i, EC 2.1.2.10
   a [glycine-cleavage complex H protein] N6-aminomethyldihydrolipoyl-L-lysine + (6S)-5,6,7,8-tetrahydrofolate <=> a [glycine-cleavage complex H protein] N6-dihydrolipoyl-L-lysine + NH4(+) + (6R)-5,10-methylenetetrahydrofolate  (intracellular)
   Genes: MetaCyc_GJBB_301_MONOMER

245. R09093 (MNXR18591_i)
   (6R)-5,10-methylenetetrahydrofolate + H2O <=> formaldehyde + (6S)-5,6,7,8-tetrahydrofolate  (intracellular)

246. methanol:hydrogen-peroxide oxidoreductase (MNXR4427_i), EC 1.11.1.21, 1.11.1.6, 1.11.1.7
   2 H2O + formaldehyde <=> methanol + hydrogen peroxide  (intracellular)
   Genes: LA_1859

247. MNXR62022_i, EC 3.1.1.61
   methanol + peptidyl-glutamate <=> a protein-L-glutamate--O5-methyl-ester + H2O  (intracellular)
   Genes: MetaCyc_GJBB_1010_MONOMER or MetaCyc_GJBB_1404_MONOMER or MetaCyc_GJBB_1984_MONOMER

248. MNXR62026_i, EC 2.1.2.9
   (6S)-5,6,7,8-tetrahydrofolate + N-formylmethionyl-tRNA(fMet) <=> 10-formyltetrahydrofolate(2-) + L-methionyl-tRNA(fMet)  (intracellular)
   Genes: MetaCyc_GJBB_1953_MONOMER

249. RXN-14033
   alpha-aminobutyric acid + H2O <=> 2-oxobutanoate + NH4(+) + 2 H(+)  (intracellular)
   Genes: MetaCyc_GJBB_1845_MONOMER

250. MNXR5580_i, EC 4.4.1.1
   NH4(+) + 2-oxobutanoate <=> L-homoserine zwitterion  (intracellular)
   Genes: MetaCyc_GJBB_1845_MONOMER

251. RXN-14049
   L-homoserine zwitterion <=> H(+) + 2-aminobut-2-enoate: C4H6NO2 + H2O  (intracellular)
   Genes: MetaCyc_GJBB_1845_MONOMER

252. RXN-14048
   L-cystathionine dizwitterion <=> H(+) + 2-aminobut-2-enoate: C4H6NO2 + L-cysteine zwitterion  (intracellular)
   Genes: MetaCyc_GJBB_1845_MONOMER

253. R02508 (MNXR15065_i), EC 2.5.1.48
   H(+) + succinate(2-) + cystathionine <=> L-cysteine zwitterion + O-succinyl-L-homoserinate(1-)  (intracellular)
   Genes: LA_0113

254. MNXR21031_i
   (5-hydroxyindol-3-yl)acetaldehyde + L-cysteine zwitterion <=> 5-hydroxyindole thiazolidine carboxylate + H2O  (intracellular)

255. MNXR20243_i, EC 2.5.1.-
   O-phosphonato-L-homoserine(2-) + L-cysteine zwitterion <=> L-cystathionine dizwitterion + phosphate  (intracellular)
   Genes: MetaCyc_GJBB_102_MONOMER

256. MNXR63378_i
   NADH(2-) + CO(2) + 2-oxobutanoate <=> β-methyl-D-malate + NAD(+)  (intracellular)
   Genes: MetaCyc_GJBB_1745_MONOMER

257. RXN-13872
   NAD(+) <=> cyclic ADP-ribose: C15H20N5O13P2 + nicotinamide  (intracellular)

258. RXN-13873
   cyclic ADP-ribose: C15H20N5O13P2 + H2O <=> ADP-D-ribose + H(+)  (intracellular)

259. MNXR61625_i
   CoA + 2-oxoglutarate + NAD(+) <=> NADH(2-) + CO(2) + succinyl-CoA  (intracellular)
   Genes: MetaCyc_GJBB_988_MONOMER

260. MNXR61630_i, EC 2.8.3.5
   3-oxo monocarboxylic acid + succinyl-CoA <=> 3-oxo-fatty acyl-CoA(4-) + succinate(2-)  (intracellular)
   Genes: MetaCyc_GJBB_1132_MONOMER

261. MNXR61995_i, EC 2.3.1.16
   CoA + 3-oxo-fatty acyl-CoA(4-) <=> acetyl-CoA(4-) + a 2,3,4-saturated fatty acyl CoA  (intracellular)
   Genes: MetaCyc_GJBB_2516_MONOMER

262. MNXR19386_i, EC 2.3.1.180
   CoA + CO(2) + an acetoacetyl-[acp] <=> acetyl-CoA(4-) + a malonyl-[acp]  (intracellular)
   Genes: MetaCyc_GJBB_1131_MONOMER

263. MNXR64084_i, EC 2.3.1.41
   a cis-delta15-C34:1-[acp] + a malonyl-[acp] <=> a cis-delta17-3-oxo-C36:1-[acp] + CO(2) + holo-[acyl-carrier protein]  (intracellular)

264. MNXR37413_i, EC 2.3.1.41
   a 3-oxo-pimelyl-[acp] methyl ester + CO(2) + holo-[acyl-carrier protein] <=> a glutaryl-[acp] methyl ester + a malonyl-[acp]  (intracellular)

265. MNXR64033_i, EC 2.3.1.41
   a cis-delta7-C26:1-[acp] + a malonyl-[acp] <=> a cis-delta9-3-oxo-C28:1-[acp] + CO(2) + holo-[acyl-carrier protein]  (intracellular)

266. MNXR37880_i, EC 2.3.1.41
   CO(2) + a 3-oxo-hexanoyl-[acp] + holo-[acyl-carrier protein] <=> a butyryl-[acp] + a malonyl-[acp]  (intracellular)

267. MNXR63792_i, EC 2.3.1.41
   H(+) + a butyryl-[acp] + malonyl-CoA <=> CoA + CO(2) + a 3-oxo-hexanoyl-[acp]  (intracellular)
   Genes: MetaCyc_GJBB_1137_MONOMER or MetaCyc_GJBB_3292_MONOMER

268. MNXR63788_i, EC 2.3.1.41
   H(+) + a palmitoyl-[acp] + malonyl-CoA <=> a 3-oxo-stearoyl-[acp] + CoA + CO(2)  (intracellular)
   Genes: MetaCyc_GJBB_1137_MONOMER

269. RXN3O-1803
   a palmitoyl-[acp] + a malonyl-[acp] <=> a 3-oxo-stearoyl-[acp] + CO(2) + holo-[acyl-carrier protein]  (intracellular)

270. MNXR64018_i, EC 2.3.1.41
   a cis-delta19-C38:1-[acp] + a malonyl-[acp] <=> a cis-delta21-3-oxo-C40:1-[acp] + CO(2) + holo-[acyl-carrier protein]  (intracellular)

271. MNXR37883_i, EC 2.3.1.41
   CO(2) + a 3-oxo-dodecanoyl-[acp] + holo-[acyl-carrier protein] <=> a decanoyl-[acp] + a malonyl-[acp]  (intracellular)

272. MNXR63795_i, EC 2.3.1.41
   H(+) + a decanoyl-[acp] + malonyl-CoA <=> CoA + CO(2) + a 3-oxo-dodecanoyl-[acp]  (intracellular)
   Genes: MetaCyc_GJBB_1137_MONOMER or MetaCyc_GJBB_3292_MONOMER